Reactions with no subsystem in Burkholderia gladioli
Subsystem of Burkholderia.gladioli_6_model (LanCong07/maize), a genome-scale metabolic model of Burkholderia gladioli. It holds 115 reactions and 2 genes.

1. Acyl-CoA dehydrogenase (decanoyl-CoA) (ACOAD4), EC 1.3.99.3
   Decanoyl-CoA (n-C10:0CoA) + Nicotinamide adenine dinucleotide -> Trans-Dec-2-enoyl-CoA + H+ + Nicotinamide adenine dinucleotide - reduced  (cytosol)

2. Acyl-CoA dehydrogenase (dodecanoyl-CoA) (ACOAD5)
   Dodecanoyl-CoA (n-C12:0CoA) + Nicotinamide adenine dinucleotide -> Trans-Dodec-2-enoyl-CoA + H+ + Nicotinamide adenine dinucleotide - reduced  (cytosol)

3. Glycine oxidoreductase (NADH) (GOR1)
   Glyoxylate + 2 H+ + Nicotinamide adenine dinucleotide - reduced + Ammonia -> Glycine + H2O + Nicotinamide adenine dinucleotide  (cytosol)

4. Biomass reaction (Growth)
   0.000223 10-Formyltetrahydrofolate + 0.513689 L-Alanine + 0.000223 S-Adenosyl-L-methionine + 0.295792 L-Arginine + 0.241055 L-Asparagine + 0.241055 L-Aspartate + 54.1248 ATP + 0.005205 Calcium + 0.005205 Chloride + 0.000576 Coenzyme A + 0.0001 Co2+ + 0.133508 CTP + 0.000709 Copper + 0.09158 L-Cysteine + 0.026166 DATP + 0.027017 DCTP + 0.027017 DGTP + 0.026166 DTTP + 0.000223 Flavin adenine dinucleotide oxidized + 0.006715 Fe2+ + 0.007808 Iron (Fe3+) + 0.26316 L-Glutamine + 0.26316 L-Glutamate + 0.612638 Glycine + 0.215096 GTP + 48.6015 H2O + 0.094738 L-Histidine + 0.290529 L-Isoleucine + 0.195193 Potassium + 0.450531 L-Leucine + 0.343161 L-Lysine + 0.153686 L-Methionine + 0.008675 Magnesium + 0.000223 5,10-Methylenetetrahydrofolate + 0.000691 Manganese + 0.0001 Menaquinol 8 + 0.001831 Nicotinamide adenine dinucleotide + 0.000447 Nicotinamide adenine dinucleotide phosphate + 0.185265 L-Phenylalanine + 0.221055 L-Proline + 0.000223 Pyridoxal 5'-phosphate + 0.000223 Riboflavin C17H20N4O6 + 0.215792 L-Serine + 0.004338 Sulfate + 0.000223 5,6,7,8-Tetrahydrofolate + 0.000223 Thiamine diphosphate + 0.253687 L-Threonine + 0.056843 L-Tryptophan + 0.137896 L-Tyrosine + 0.1 Undecaprenyl-diphospho-N-acetylmuramoyl-(N-acetylglucosamine)-L-ala-D-glu-meso-2,6-diaminopimeloyl-D-ala-D-ala + 0.144104 UTP + 0.423162 L-Valine + 0.000341 Zinc -> 53.95 ADP + 53.95 H+ + 53.9457 Phosphate + 0.773903 Diphosphate  (cytosol)

5. Trehalose-6-phosphate glycosidase (T6PGD)
   Phosphate + Alpha,alpha'-Trehalose 6-phosphate -> Beta D Glucose 1 phosphate + D-Glucose 6-phosphate  (cytosol)

6. L-threonine deaminase (THRD_L_1)
   L-Threonine -> 2-Oxobutanoate + H+ + Ammonia  (cytosol)
   Genes: bin2_fa_41

7. Urease (UREA_1)
   H2O + Urea -> CO2 + 2 Ammonia  (cytosol)
   Genes: bin2_fa_42

8. N  2 methyl 3 5 dinitrophenyl  4 methyl 3 5 dinitroaniline exchange (EX_2m35mdntha_e)
   N 2 methyl 3 5 dinitrophenyl 4 methyl 3 5 dinitroaniline <->  (extracellular space)

9. N N bis 3 5 dinitrotolyl  amine exchange (EX_35dnta_e)
   N N bis 3 5 dinitrotolyl amine <->  (extracellular space)

10. 3-Methylbutanoic acid exchange (EX_3mb_e)
   3-Methylbutanoic acid <->  (extracellular space)

11. 5 Methylcytosine exchange (EX_5mcsn_e)
   5-Methylcytosine <->  (extracellular space)

12. L-alanine-D-glutamate-meso-2,6-diaminoheptanedioate-D-alanine exchange (EX_LalaDgluMdapDala_e)
   L-alanine-D-glutamate-meso-2,6-diaminoheptanedioate-D-alanine <->  (extracellular space)

13. R  3 Hydroxy 4Z decenic acid exchange (EX_R3hdec4e_e)
   3 Hydroxy 4Z decenic acid <->  (extracellular space)

14. R  3 hydroxydecanoic acid exchange (EX_R_3hdcaa_e)
   3 hydroxydecanoic acid <->  (extracellular space)

15. R  3 Hydroxyphenylbutanoic acid exchange (EX_R_3hpba_e)
   3 Hydroxyphenylbutanoic acid <->  (extracellular space)

16. Acetate exchange (EX_ac_e)
   Acetate <->  (extracellular space)

17. N-Acetylneuraminate exchange (EX_acnam_e)
   N-Acetylneuraminate <->  (extracellular space)

18. Adenosine exchange (EX_adn_e)
   Adenosine <->  (extracellular space)

19. 2-Oxoglutarate exchange (EX_akg_e)
   2-Oxoglutarate <->  (extracellular space)

20. L-Alanine exchange (EX_ala__L_e)
   L-Alanine <->  (extracellular space)

21. D-Alanyl-D-alanine exchange (EX_alaala_e)
   D-Alanyl-D-alanine <->  (extracellular space)

22. AMP exchange (EX_amp_e)
   AMP <->  (extracellular space)

23. L-Arginine exchange (EX_arg__L_e)
   L-Arginine <->  (extracellular space)

24. L Arginine phosphate exchange (EX_argp_e)
   L Arginine phosphate <->  (extracellular space)

25. L-Asparagine exchange (EX_asn__L_e)
   L-Asparagine <->  (extracellular space)

26. L-Aspartate exchange (EX_asp__L_e)
   L-Aspartate <->  (extracellular space)

27. Butyrate (n-C4:0) exchange (EX_but_e)
   Butyrate (n-C4:0) <->  (extracellular space)

28. Benzoate exchange (EX_bz_e)
   Benzoate <->  (extracellular space)

29. Calcium exchange (EX_ca2_e), EC 3.6.3.8
   Calcium <->  (extracellular space)

30. Trans Cinnamate exchange (EX_cinnm_e)
   Trans-Cinnamate <->  (extracellular space)

31. Citrate exchange (EX_cit_e)
   Citrate <->  (extracellular space)

32. Chloride exchange (EX_cl_e)
   Chloride <->  (extracellular space)

33. CMP exchange (EX_cmp_e)
   CMP <->  (extracellular space)

34. CO2 exchange (EX_co2_e)
   CO2 <->  (extracellular space)

35. EX coa LPAREN e RPAREN (EX_coa_e)
   Coenzyme A <->  (extracellular space)

36. Co2+ exchange (EX_cobalt2_e)
   Co2+ <->  (extracellular space)

37. Creatine exchange (EX_creat_e)
   Creatine cytosol <->  (extracellular space)

38. Exchange of Creatinine (EX_crtn_e)
   Creatinine <->  (extracellular space)

39. Cu2+ exchange (EX_cu2_e)
   Copper <->  (extracellular space)

40. L-Cysteine exchange (EX_cys__L_e)
   L-Cysteine <->  (extracellular space)

41. DTMP exchange (EX_dtmp_e)
   DTMP <->  (extracellular space)

42. Ethanolamine exchange (EX_etha_e)
   Ethanolamine <->  (extracellular space)

43. Formaldehyde exchange (EX_fald_e)
   Formaldehyde <->  (extracellular space)

44. Fe2+ exchange (EX_fe2_e)
   Fe2+ <->  (extracellular space)

45. Fe3+ exchange (EX_fe3_e)
   Iron (Fe3+) <->  (extracellular space)

46. Ferrypyoverdine  P putida KT2440 specific  exchange (EX_fe3pyovd_kt_e)
   Ferrypyoverdine P putida KT2440 specific <->  (extracellular space)

47. EX fol LPAREN e RPAREN (EX_fol_e)
   Folate <->  (extracellular space)

48. Formate exchange (EX_for_e)
   Formate <->  (extracellular space)

49. L-Fucose exchange (EX_fuc__L_e)
   L-Fucose <->  (extracellular space)

50. Fumarate exchange (EX_fum_e)
   Fumarate <->  (extracellular space)

51. D-Galactarate exchange (EX_galct__D_e)
   D-Galactarate <->  (extracellular space)

52. D Galactarate exchange (EX_galctr__D_e)
   D Galactarate <->  (extracellular space)

53. Glycolaldehyde exchange (EX_gcald_e)
   Glycolaldehyde <->  (extracellular space)

54. D-Gluconate exchange (EX_glcn_e)
   D-Gluconate <->  (extracellular space)

55. D-Glucarate exchange (EX_glcr_e)
   D-Glucarate <->  (extracellular space)

56. L-Glutamine exchange (EX_gln__L_e)
   L-Glutamine <->  (extracellular space)

57. L-Glutamate exchange (EX_glu__L_e)
   L-Glutamate <->  (extracellular space)

58. Glycine exchange (EX_gly_e)
   Glycine <->  (extracellular space)

59. Glycerol exchange (EX_glyc_e)
   Glycerol <->  (extracellular space)

60. GMP exchange (EX_gmp_e)
   GMP <->  (extracellular space)

61. Reduced glutathione exchange (EX_gthrd_e)
   Reduced glutathione <->  (extracellular space)

62. H2O exchange (EX_h2o_e)
   H2O <->  (extracellular space)

63. H+ exchange (EX_h_e)
   H+ <->  (extracellular space)

64. L-Histidine exchange (EX_his__L_e)
   L-Histidine <->  (extracellular space)

65. Indole 3 acetaldehyde exchange (EX_id3acald_e)
   Indole 3 acetaldehyde <->  (extracellular space)

66. L-Isoleucine exchange (EX_ile__L_e)
   L-Isoleucine <->  (extracellular space)

67. EX ind3ac LPAREN e RPAREN (EX_ind3ac_e)
   Indole 3 acetate <->  (extracellular space)

68. Indole exchange (EX_indole_e)
   Indole <->  (extracellular space)

69. Myo-Inositol exchange (EX_inost_e)
   Myo-Inositol <->  (extracellular space)

70. EX_isocap_e
   Isocaproate <->  (extracellular space)

71. K+ exchange (EX_k_e)
   Potassium <->  (extracellular space)

72. L-Leucine exchange (EX_leu__L_e)
   L-Leucine <->  (extracellular space)

73. D Lysine exchange (EX_lys__D_e)
   D-Lysine <->  (extracellular space)

74. L-Lysine exchange (EX_lys__L_e)
   L-Lysine <->  (extracellular space)

75. EX m xyl LPAREN e RPAREN (EX_m_xyl_e)
   M-Xylene <->  (extracellular space)

76. L-Malate exchange (EX_mal__L_e)
   L-Malate <->  (extracellular space)

77. Maltose exchange (EX_malt_e)
   Maltose <->  (extracellular space)

78. L-Methionine exchange (EX_met__L_e)
   L-Methionine <->  (extracellular space)

79. Mg exchange (EX_mg2_e)
   Magnesium <->  (extracellular space)

80. Myo-Inositol hexakisphosphate exchange (EX_minohp_e)
   Myo-Inositol hexakisphosphate <->  (extracellular space)

81. Mn2+ exchange (EX_mn2_e)
   Manganese <->  (extracellular space)

82. NMN exchange (EX_nmn_e)
   NMN <->  (extracellular space)

83. Nitrite exchange (EX_no2_e)
   Nitrite <->  (extracellular space)

84. Nitrate exchange (EX_no3_e)
   Nitrate <->  (extracellular space)

85. O2 exchange (EX_o2_e)
   O2 <->  (extracellular space)

86. EX p xyl LPAREN e RPAREN (EX_p_xyl_e)
   P-methyltoluene <->  (extracellular space)

87. L-Phenylalanine exchange (EX_phe__L_e)
   L-Phenylalanine <->  (extracellular space)

88. 10 Phenyldecanoic acid exchange (EX_phedca_e)
   10 Phenyldecanoic acid <->  (extracellular space)

89. 9 Phenylnonanoic acid exchange (EX_phenona_e)
   9 Phenylnonanoic acid <->  (extracellular space)

90. Propionate exchange (EX_ppa_e)
   Propionate (n-C3:0) <->  (extracellular space)

91. Propanal exchange (EX_ppal_e)
   Propanal <->  (extracellular space)

92. Propanoyl phosphate exchange (EX_ppap_e)
   Propanoyl phosphate <->  (extracellular space)

93. L-Proline exchange (EX_pro__L_e)
   L-Proline <->  (extracellular space)

94. Pyoverdine  P putida specific  exchange (EX_pyovd_kt_e)
   Pyoverdine P putida specific <->  (extracellular space)

95. Pyruvate exchange (EX_pyr_e)
   Pyruvate <->  (extracellular space)

96. Riboflavin exchange (EX_ribflv_e)
   Riboflavin C17H20N4O6 <->  (extracellular space)

97. Selenate exchange (EX_sel_e)
   Selenate <->  (extracellular space)

98. L-Serine exchange (EX_ser__L_e)
   L-Serine <->  (extracellular space)

99. Shikimate exchange (EX_skm_e)
   Shikimate <->  (extracellular space)

100. Selenite exchange (EX_slnt_e)
   Selenite <->  (extracellular space)

101. Succinate exchange (EX_succ_e)
   Succinate <->  (extracellular space)

102. Thiamin exchange (EX_thm_e)
   Thiamin <->  (extracellular space)

103. L-Threonine exchange (EX_thr__L_e)
   L-Threonine <->  (extracellular space)

104. 2 4 6 Trinitrotoluene exchange (EX_tnt_e)
   2 4 6 Trinitrotoluene <->  (extracellular space)

105. EX tol LPAREN e RPAREN (EX_tol_e)
   Toluene <->  (extracellular space)

106. Alpha,alpha'-Trehalose 6-phosphate exchange (EX_tre6p_e)
   Alpha,alpha'-Trehalose 6-phosphate <->  (extracellular space)

107. Trehalose exchange (EX_tre_e)
   Trehalose <->  (extracellular space)

108. L-Tryptophan exchange (EX_trp__L_e)
   L-Tryptophan <->  (extracellular space)

109. L-Tyrosine exchange (EX_tyr__L_e)
   L-Tyrosine <->  (extracellular space)

110. EX_uaccg_e
   UDP-N-acetyl-3-O-(1-carboxyvinyl)-D-glucosamine <->  (extracellular space)

111. Undecaprenyl phosphate exchange (EX_udcpp_e)
   Undecaprenyl phosphate <->  (extracellular space)

112. UMP exchange (EX_ump_e)
   UMP <->  (extracellular space)

113. L-Valine exchange (EX_val__L_e)
   L-Valine <->  (extracellular space)

114. EX vanln LPAREN e RPAREN (EX_vanln_e)
   Vanillin <->  (extracellular space)

115. Zinc exchange (EX_zn2_e)
   Zinc <->  (extracellular space)

Genes: bin2_fa_41, bin2_fa_42